326523.5 (emmamglass/ProbioticsAndWomensHealth): Valine, leucine and isoleucine degradation
Organism: Neisseria zoodegmatis
12 reactions and 6 genes.
The model file names no subsystems; reactions are grouped by the subsystem or pathway that their identifiers have in BiGG, VMH, KEGG or MetaCyc, so a group may be only a fragment of its pathway.
The model names genes by KEGG entries, such as nzo:SAMEA4504057_1179. These are probably homologs, not this organism's own genes.

reaction | equation | compartment | EC | gene rule | PMID
Valine Transaminase | 2-Oxoglutarate + L-Valine <=> 3-Methyl-2-oxobutanoate + L-Glutamate | cytosol | 2.6.1.42, 2.6.1.6 | nzo:SAMEA4504057_1179 | -
Isoleucine Transaminase | L-Isoleucine + 2-Oxoglutarate <=> 3MOP + L-Glutamate | cytosol | 2.6.1.42 | nzo:SAMEA4504057_1179 | -
BRANCHED-CHAINAMINOTRANSFERLEU-RXN | L-Leucine + 2-Oxoglutarate <=> 4MOP + L-Glutamate | cytosol | 2.6.1.42, 2.6.1.6, 2.6.1.67 | nzo:SAMEA4504057_1179 | -
3-methyl-2-oxobutanoate dehydrogenase, 4-Methyl-2-oxopentanoate transforming | TPP + H+ + 4MOP <=> 3-Methyl-1-hydroxybutyl-TPP + CO2 | cytosol | 1.2.4.4 | psub:Pelsub_P0923 or sta:STHERM_c19760 | -
3-methyl-2-oxobutanoate dehydrogenase, 3-Methyl-2-oxopentanoate transforming | TPP + H+ + 3MOP <=> 2-Methyl-1-hydroxybutyl-TPP + CO2 | cytosol | 1.2.4.4 | psub:Pelsub_P0923 or sta:STHERM_c19760 | -
3-methyl-2-oxobutanoate dehydrogenase | TPP + H+ + 3-Methyl-2-oxobutanoate <=> CO2 + 2-Methyl-1-hydroxypropyl-TPP | cytosol | 1.2.4.4 | psub:Pelsub_P0923 or sta:STHERM_c19760 | -
3-methyl-2-oxobutanoate dehydrogenase, 2-Methyl-1-hydroxypropyl-ThPP transforming | 2-Methyl-1-hydroxypropyl-TPP + Lipoamide <=> TPP + S-(2-Methylpropionyl)-dihydrolipoamide | cytosol | 1.2.4.4 | psub:Pelsub_P0923 or sta:STHERM_c19760 | -
(S)-3-Hydroxyisobutyryl-CoA hydro-lyase | Methacrylyl-CoA + H2O <=> (S)-3-Hydroxyisobutyryl-CoA | cytosol | 4.2.1.17 | dex:HWD60_13890 | -
Unsaturated Acyl-Coa Hydratase | 2-methyl-3-hydroxy-butyryl-CoA <=> Tiglyl-CoA + H2O | cytosol | 4.2.1.17 | dex:HWD60_13890 | -
(S)-Methylmalonate semialdehyde:NAD+ oxidoreductase | 3-Oxo-2-methylpropanoate + H2O + NAD <=> Methylmalonate + NADH + 2 H+ | cytosol | 1.2.1.3 | nzo:SAMEA4504057_1557 | -
Isovaleryl-Coa Dehydrogenase | Isovaleryl-CoA + FAD <=> FADH2 + Dimethylacryloyl-CoA | cytosol | 1.3.8.4, 1.3.99.10, 1.3.99.3 | sphz:E3D81_05400 | -
Enoyl-Coa Hydratase, 3-Hydroxyisovaleryl-Coa Forming | Dimethylacryloyl-CoA + H2O <=> 3-Hydroxyisovaleryl-CoA | cytosol | 4.2.1.17 | dex:HWD60_13890 | -